Organism: Saccharomyces cerevisiae S288C
Source: YMDB

## Proteins
Probable 1-acyl-sn-glycerol-3-phosphate acyltransferase (SLC1, YDL052C, P33333); Glycerol-3-phosphate O-acyltransferase 1 (GPT1, YBL011W, P32784); Glycerol-3-phosphate O-acyltransferase 2 (GPT2, YKR067W, P36148); Lysophospholipid acyltransferase (ALE1, YOR175C, Q08548); CDP-diacylglycerol--glycerol-3-phosphate 3-phosphatidyltransferase (PGS1, YCL004W, P25578); Phosphatidate cytidylyltransferase (CDS1, YBR029C, P38221); Cardiolipin synthase (CRD1, YDL142C, Q07560); Lipase 5 (TGL5, YOR081C, Q12043); Lipase 4 (TGL4, YKR089C, P36165); Phosphatidylglycerophosphatase GEP4, mitochondrial (GEP4, YHR100C, P38812); Taz1p (N1NWI7); Cld1p (N1P9W4); Mitochondrial distribution and morphology protein 35 (MDM35, YKL053C-A, O60200); Mitochondrial distribution and morphology protein 10 (MDM10, YAL010C, P18409); Maintenance of mitochondrial morphology protein 1 (MMM1, YLL006W, P41800); Mitochondrial distribution and morphology protein 34 (MDM34, YGL219C, P53083); Phosphatidate cytidylyltransferase, mitochondrial (TAM41, YGR046W, P53230); Protein UPS1, mitochondrial (UPS1, YLR193C, Q05776); Lysophosphatidic acid:oleoyl-CoA acyltransferase 1 (LOA1, YPR139C, Q06508); Mitochondrial distribution and morphology protein 12 (MDM12, YOL009C, Q92328)

## Metabolites
Coenzyme A; Glycerol 3-phosphate; Pyrophosphate; LPA(16:0/0:0); Cytidine triphosphate; Palmityl-CoA; Dihydroxyacetone phosphate; Cytidine monophosphate; NADPH; NADP; hexadec-2-enoyl-CoA; palmitoyl-CoA; hydron; water; phosphate; PA(16:0/16:1(9Z)); CL(12:0/14:0/20:0/26:1(11Z)); 1-MLCL(0:0/12:0/14:0/20:0); 2-MLCL(12:0/14:0/20:0/0:0); CDP-DG(12:0/14:0); CDP-DG(20:0/26:1(11Z)); PA(12:0/14:0); PGP(16:0/16:0); PG(16:0/16:0); Glycerone phosphate

## Reactions of these enzymes among the pathway's metabolites
1. PA(12:0/14:0) + Hydrogen Ion + Cytidine triphosphate => Pyrophosphate + CDP-DG(12:0/14:0); enzyme: Phosphatidate cytidylyltransferase (CDS1), Phosphatidate cytidylyltransferase, mitochondrial (TAM41)
2. CDP-DG(12:0/14:0) + Glycerol 3-phosphate => PGP(16:0/16:0) + Hydrogen Ion + Cytidine monophosphate; enzyme: CDP-diacylglycerol--glycerol-3-phosphate 3-phosphatidyltransferase (PGS1)
3. PGP(16:0/16:0) + water => phosphate + PG(16:0/16:0); enzyme: Phosphatidylglycerophosphatase GEP4, mitochondrial (GEP4)
4. PG(16:0/16:0) + CDP-DG(20:0/26:1(11Z)) => Cytidine monophosphate + Hydrogen Ion + CL(12:0/14:0/20:0/26:1(11Z)); enzyme: Cardiolipin synthase (CRD1)
5. CL(12:0/14:0/20:0/26:1(11Z)) => 1-MLCL(0:0/12:0/14:0/20:0); enzyme: Cld1p (N1P9W4)
6. 2-MLCL(12:0/14:0/20:0/0:0) => CL(12:0/14:0/20:0/26:1(11Z)); enzyme: Taz1p (N1NWI7)

Pathway: Cardiolipin Biosynthesis CL(12:0/14:0/20:0/26:1(11Z)) (PW006314)